The Consensus Genome-Scale Metabolic Model of Yeast (hongzhonglu/digital_cell_course): Histidine metabolism
Organism: Saccharomyces cerevisiae S288C
12 reactions and 9 genes.

reaction | equation | compartment | EC | gene rule | PMID
r_0225: ATP phosphoribosyltransferase | ATP + PRPP => 5-phosphoribosyl-ATP + diphosphate | cytoplasm | 2.4.2.17 | HIS1 [YER055C] | -
r_0910: phosphoribosyl-ATP pyrophosphatase | 5-phosphoribosyl-ATP + H2O => 1-(5-phosphoribosyl)-5'-AMP + diphosphate + H+ | cytoplasm | 1.1.1.23, 3.5.4.19, 3.6.1.31 | HIS4 [YCL030C] | -
r_0909: phosphoribosyl-AMP cyclohydrolase | 1-(5-phosphoribosyl)-5'-AMP + H2O => 1-(5-phospho-D-ribosyl)-5-[(5-phospho-D-ribosylamino)methylideneamino]imidazole-4-carboxamide | cytoplasm | 1.1.1.23, 3.5.4.19, 3.6.1.31 | HIS4 [YCL030C] | 7049842
r_0007: 1-(5-phosphoribosyl)-5-[(5-phosphoribosylamino)methylideneamino)imidazole-4-carboxamide isomerase | 1-(5-phospho-D-ribosyl)-5-[(5-phospho-D-ribosylamino)methylideneamino]imidazole-4-carboxamide => 5-[(5-phospho-1-deoxy-D-ribulos-1-ylamino)methylideneamino]-1-(5-phospho-D-ribosyl)imidazole-4-carboxamide | cytoplasm | 5.3.1.16 | HIS6 [YIL020C] | -
r_0563: Imidazole-glycerol-3-phosphate synthase | 5-[(5-phospho-1-deoxy-D-ribulos-1-ylamino)methylideneamino]-1-(5-phospho-D-ribosyl)imidazole-4-carboxamide + L-glutamine => AICAR + D-erythro-1-(imidazol-4-yl)glycerol 3-phosphate + H+ + L-glutamate | cytoplasm | 2.4.2.-, 4.1.3.- | HIS7 [YBR248C] | -
r_0564: imidazoleglycerol-phosphate dehydratase | D-erythro-1-(imidazol-4-yl)glycerol 3-phosphate => 3-(imidazol-4-yl)-2-oxopropyl dihydrogen phosphate + H2O | cytoplasm | 4.2.1.19 | HIS3 [YOR202W] | -
r_0538: histidinol-phosphate transaminase | 3-(imidazol-4-yl)-2-oxopropyl dihydrogen phosphate + L-glutamate => 2-oxoglutarate + L-histidinol phosphate | cytoplasm | 2.6.1.9 | HIS5 [YIL116W] | -
r_0537: histidinol-phosphatase | H2O + L-histidinol phosphate => L-histidinol + phosphate | cytoplasm | 3.1.3.15 | HIS2 [YFR025C] | -
r_0536: histidinol dehydrogenase | H2O + L-histidinol + 2 NAD => 3 H+ + L-histidine + 2 NADH | cytoplasm | 1.1.1.23, 3.5.4.19, 3.6.1.31 | HIS4 [YCL030C] | -
r_0541: hnRNP arginine N-methyltransferase | L-histidine + S-adenosyl-L-methionine => H+ + N(pros)-methyl-L-histidine + S-adenosyl-L-homocysteine | cytoplasm | 2.1.1.- | HMT1 [YBR034C] | 8647869
r_4042: raffinose invertase | H2O + raffinose => D-fructose + melibiose | extracellular | - | - | 4967422
r_4299: Imidazole acetaldehyde:NAD+ oxidoreductase | H2O + NAD + Imidazole-4-acetaldehyde <=> 2 H+ + NADH + Imidazole-4-acetate | cytoplasm | 1.2.1.3 | HFD1 [YMR110C] | -